A KEGG organism pathway
Organism: Arthrobacter caoxuetaonis (Prokaryotes > Bacteria > Actinomycetota > Arthrobacter) (part 2 of 6)
Derived from the reference map by orthology, which does not show that the pathway is active here.

[Reaction sequence 16]
Step 2: N-Acetyl-L-glutamate <=> N-Acetyl-L-glutamate 5-phosphate. ATP + N-Acetyl-L-glutamate <=> ADP + N-Acetyl-L-glutamate 5-phosphate (R02649, EC 2.7.2.8). Catalysed by acetylglutamate kinase: argB (NF551_06260).
Step 3: N-Acetyl-L-glutamate 5-phosphate <=> N-Acetyl-L-glutamate 5-semialdehyde. N-Acetyl-L-glutamate 5-semialdehyde + Orthophosphate + NADP+ <=> N-Acetyl-L-glutamate 5-phosphate + NADPH + H+ (R03443, EC 1.2.1.38). Catalysed by N-acetyl-gamma-glutamyl-phosphate reductase: argC (NF551_06250).
Step 4: N-Acetyl-L-glutamate 5-semialdehyde <=> N-Acetylornithine. N-Acetylornithine + 2-Oxoglutarate <=> N-Acetyl-L-glutamate 5-semialdehyde + L-Glutamate (R02283, EC 2.6.1.11). Catalysed by acetylornithine/N-succinyldiaminopimelate aminotransferase: NF551_06265.
Step 5: N-Acetylornithine <=> L-Ornithine. N-Acetylornithine + L-Glutamate <=> L-Ornithine + N-Acetyl-L-glutamate (R02282, EC 2.3.1.35). Catalysed by glutamate N-acetyltransferase / amino-acid N-acetyltransferase: argJ.

[Reaction sequence 17]
Step 1: IMP <=> Xanthosine 5'-phosphate. IMP + NAD+ + H2O <=> Xanthosine 5'-phosphate + NADH + H+ (R01130, EC 1.1.1.205). Catalysed by IMP dehydrogenase: NF551_12430, guaB (NF551_12435).
Step 2: Xanthosine 5'-phosphate <=> GMP. ATP + Xanthosine 5'-phosphate + Ammonia <=> AMP + Diphosphate + GMP (R01230, EC 6.3.5.2). Catalysed by GMP synthase (glutamine-hydrolysing): NF551_10345, guaA (NF551_12405). Alternatively: ATP + Xanthosine 5'-phosphate + L-Glutamine + H2O <=> AMP + Diphosphate + GMP + L-Glutamate (R01231, EC 6.3.5.2). Catalysed by GMP synthase (glutamine-hydrolysing): NF551_10345, guaA.
Step 3: GMP <=> GDP. ATP + GMP <=> ADP + GDP (R00332, EC 2.7.4.8). Catalysed by guanylate kinase: gmk (NF551_09115).
Step 4: GDP <=> GTP. ATP + GDP <=> ADP + GTP (R00330, EC 2.7.4.6). Catalysed by nucleoside-diphosphate kinase: ndk.

[Reaction sequence 18]
Step 1: UMP <=> UDP. ATP + UMP <=> ADP + UDP (R00158, EC 2.7.4.22). Catalysed by uridylate kinase: pyrH (NF551_05710).
Step 2: UDP <=> UTP. ATP + UDP <=> ADP + UTP (R00156, EC 2.7.4.6). Catalysed by nucleoside-diphosphate kinase: ndk.
Step 3: UTP <=> CTP. ATP + UTP + Ammonia <=> ADP + Orthophosphate + CTP (R00571, EC 6.3.4.2). Catalysed by CTP synthase: NF551_06390. Alternatively: ATP + UTP + L-Glutamine + H2O <=> ADP + Orthophosphate + CTP + L-Glutamate (R00573, EC 6.3.4.2). Catalysed by CTP synthase: NF551_06390.
Step 4: CTP <=> CDP. ATP + CDP <=> ADP + CTP (R00570, EC 2.7.4.6). Catalysed by nucleoside-diphosphate kinase: ndk.

[Reaction sequence 19]
Step 1: Pantothenate <=> D-4'-Phosphopantothenate. ATP + Pantothenate <=> ADP + D-4'-Phosphopantothenate (R03018, EC 2.7.1.33). Catalysed by type I pantothenate kinase: coaA (NF551_12595).
Step 2: D-4'-Phosphopantothenate <=> (R)-4'-Phosphopantothenoyl-L-cysteine. CTP + D-4'-Phosphopantothenate + L-Cysteine <=> CMP + Diphosphate + (R)-4'-Phosphopantothenoyl-L-cysteine (R04231, EC 6.3.2.5). Catalysed by phosphopantothenoylcysteine decarboxylase / phosphopantothenate---cysteine ligase: coaBC (NF551_09105).
Step 3: (R)-4'-Phosphopantothenoyl-L-cysteine <=> Pantetheine 4'-phosphate. (R)-4'-Phosphopantothenoyl-L-cysteine <=> Pantetheine 4'-phosphate + CO2 (R03269, EC 4.1.1.36). Catalysed by phosphopantothenoylcysteine decarboxylase / phosphopantothenate---cysteine ligase: coaBC.
Step 4: Pantetheine 4'-phosphate <=> Dephospho-CoA. ATP + Pantetheine 4'-phosphate <=> Diphosphate + Dephospho-CoA (R03035, EC 2.7.7.3). Catalysed by pantetheine-phosphate adenylyltransferase: coaD (NF551_10400).
Step 5: Dephospho-CoA <=> CoA. ATP + Dephospho-CoA <=> ADP + CoA (R00130, EC 2.7.1.24). Catalysed by dephospho-CoA kinase: coaE (NF551_08210).

[Reaction sequence 20]
Step 1: L-Glutamate <=> 4-Aminobutanoate. L-Glutamate <=> 4-Aminobutanoate + CO2 (R00261, EC 4.1.1.15). Catalysed by glutamate decarboxylase: NF551_08135.
Step 2: 4-Aminobutanoate <=> Succinate semialdehyde. 4-Aminobutanoate + 2-Oxoglutarate <=> Succinate semialdehyde + L-Glutamate (R01648, EC 2.6.1.19). Catalysed by 4-aminobutyrate aminotransferase / (S)-3-amino-2-methylpropionate transaminase / 5-aminovalerate transaminase: gabT (NF551_13365).
Step 3: Succinate semialdehyde <=> Succinate. Succinate semialdehyde + NAD+ + H2O <=> Succinate + NADH + H+ (R00713, EC 1.2.1.16). Catalysed by succinate-semialdehyde dehydrogenase / glutarate-semialdehyde dehydrogenase: NF551_04825, NF551_05060. Alternatively: Succinate semialdehyde + NADP+ + H2O <=> Succinate + NADPH + H+ (R00714, EC 1.2.1.16, 1.2.1.79). Catalysed by succinate-semialdehyde dehydrogenase / glutarate-semialdehyde dehydrogenase: NF551_04825, NF551_05060.

[Reaction sequence 21]
Step 1: L-Methionine <=> S-Adenosyl-L-methionine. Orthophosphate + Diphosphate + S-Adenosyl-L-methionine <=> ATP + L-Methionine + H2O (R00177, EC 2.5.1.6). Catalysed by S-adenosylmethionine synthetase: metK (NF551_09100).
Step 2: S-Adenosyl-L-methionine <=> S-Adenosyl-L-homocysteine. S-Adenosyl-L-methionine + DNA cytosine <=> S-Adenosyl-L-homocysteine + 5-Methylcytosine in DNA (R04858, EC 2.1.1.37). Catalysed by DNA (cytosine-5)-methyltransferase 1: NF551_03490.
Step 3: S-Adenosyl-L-homocysteine <=> L-Homocysteine. S-Adenosyl-L-homocysteine + H2O <=> Adenosine + L-Homocysteine (R00192, EC 3.13.2.1). Catalysed by adenosylhomocysteinase: ahcY (NF551_04790).
Step 4: L-Serine + L-Homocysteine <=> L-Cystathionine. L-Serine + L-Homocysteine <=> L-Cystathionine + H2O (R01290, EC 4.2.1.22). Catalysed by cystathionine beta-synthase: NF551_13130.

[Reaction sequence 22]
Step 1: IMP <=> N6-(1,2-Dicarboxyethyl)-AMP. GTP + IMP + L-Aspartate <=> GDP + Orthophosphate + N6-(1,2-Dicarboxyethyl)-AMP (R01135, EC 6.3.4.4). Catalysed by adenylosuccinate synthase: NF551_00870.
Step 2: N6-(1,2-Dicarboxyethyl)-AMP <=> AMP. N6-(1,2-Dicarboxyethyl)-AMP <=> Fumarate + AMP (R01083, EC 4.3.2.2). Catalysed by adenylosuccinate lyase: purB.
Step 3: AMP <=> ADP. ATP + AMP <=> 2 ADP (R00127, EC 2.7.4.3). Catalysed by adenylate kinase: NF551_12670.
Step 4: ADP <=> ATP. ATP + NDP <=> ADP + Nucleoside triphosphate (R00331, EC 2.7.4.6). Catalysed by nucleoside-diphosphate kinase: ndk.

[Reaction sequence 23]
Step 1: Tetrahydrofolate <=> 5,10-Methylenetetrahydrofolate. 5,10-Methylenetetrahydrofolate + Glycine + H2O <=> Tetrahydrofolate + L-Serine (R00945, EC 2.1.2.1). Catalysed by glycine hydroxymethyltransferase: NF551_04400, NF551_15775.
Step 2: 5,10-Methylenetetrahydrofolate <=> 5,10-Methenyltetrahydrofolate. 5,10-Methylenetetrahydrofolate + NADP+ <=> 5,10-Methenyltetrahydrofolate + NADPH (R01220, EC 1.5.1.5). Catalysed by methylenetetrahydrofolate dehydrogenase (NADP+) / methenyltetrahydrofolate cyclohydrolase: NF551_04405.
Step 3: 5,10-Methenyltetrahydrofolate <=> 10-Formyltetrahydrofolate. 5,10-Methenyltetrahydrofolate + H2O <=> 10-Formyltetrahydrofolate + H+ (R01655, EC 3.5.4.9). Catalysed by methylenetetrahydrofolate dehydrogenase (NADP+) / methenyltetrahydrofolate cyclohydrolase: NF551_04405.
Step 4: 10-Formyltetrahydrofolate <=> Tetrahydrofolate. Tetrahydrofolate + Formate + ATP <=> ADP + Orthophosphate + 10-Formyltetrahydrofolate (R00943, EC 6.3.4.3). Catalysed by formate--tetrahydrofolate ligase: NF551_16405.

[Reaction sequence 24]
Step 1: alpha-D-Glucose <=> alpha-D-Glucose 6-phosphate. Reaction R01786 (NF551_02940, NF551_06665), as in step 1 of reaction sequence 5. Alternatively: Reaction R02189 (NF551_06840), as in step 1 of reaction sequence 5.
Step 2: alpha-D-Glucose 6-phosphate <=> D-Glucose 1-phosphate. D-Glucose 1-phosphate <=> alpha-D-Glucose 6-phosphate (R00959, EC 5.4.2.2). Catalysed by phosphoglucomutase: pgm (NF551_00355).
Step 3: D-Glucose 1-phosphate <=> UDP-glucose. UTP + D-Glucose 1-phosphate <=> Diphosphate + UDP-glucose (R00289, EC 2.7.7.9). Catalysed by UTP--glucose-1-phosphate uridylyltransferase: galU (NF551_12375).

[Reaction sequence 25]
Step 1: Glycine + Lipoylprotein <=> [Protein]-S8-aminomethyldihydrolipoyllysine + CO2 (R03425, EC 1.4.4.2). Catalysed by glycine cleavage system P protein (glycine dehydrogenase): gcvP (NF551_15790).
Step 2: [Protein]-S8-aminomethyldihydrolipoyllysine + Tetrahydrofolate <=> Dihydrolipoylprotein + 5,10-Methylenetetrahydrofolate + Ammonia (R04125, EC 2.1.2.10). Catalysed by glycine cleavage system T protein (aminomethyltransferase): gcvT (NF551_15785).
Step 3: Dihydrolipoylprotein <=> Lipoylprotein. Dihydrolipoylprotein + NAD+ <=> Lipoylprotein + NADH + H+ (R03815, EC 1.8.1.4). Catalysed by dihydrolipoyl dehydrogenase: lpdA.
Step 4: From the substrate of step 2: Glycine + Tetrahydrofolate <=> Ammonia + 5,10-Methylenetetrahydrofolate. Glycine + Tetrahydrofolate + NAD+ <=> 5,10-Methylenetetrahydrofolate + Ammonia + CO2 + NADH + H+ (R01221, EC 1.4.1.27). Catalysed by glycine cleavage system P protein (glycine dehydrogenase): gcvP; dihydrolipoyl dehydrogenase: lpdA; glycine cleavage system T protein (aminomethyltransferase): gcvT; glycine cleavage system H protein: gcvH (NF551_15780).

[Reaction sequence 26]
Step 1: D-Galactose <=> alpha-D-Galactose (R10619, EC 5.1.3.3). Catalysed by aldose 1-epimerase: NF551_03655, NF551_04615.
Step 2: alpha-D-Galactose <=> alpha-D-Galactose 1-phosphate. ATP + alpha-D-Galactose <=> ADP + alpha-D-Galactose 1-phosphate (R01092, EC 2.7.1.6). Catalysed by galactokinase: galK (NF551_08035).
Step 3: alpha-D-Galactose 1-phosphate + UDP-glucose <=> UDP-alpha-D-galactose + D-Glucose 1-phosphate. UDP-glucose + alpha-D-Galactose 1-phosphate <=> D-Glucose 1-phosphate + UDP-alpha-D-galactose (R00955, EC 2.7.7.12). Catalysed by UDPglucose--hexose-1-phosphate uridylyltransferase: galT (NF551_08030).
Step 4: UDP-alpha-D-galactose <=> UDP-glucose. UDP-glucose <=> UDP-alpha-D-galactose (R00291, EC 5.1.3.2). Catalysed by UDP-glucose 4-epimerase: NF551_09045, galE (NF551_12165).

[Reaction sequence 27]
Step 1: 3-Methyl-2-oxobutanoic acid + Acetyl-CoA <=> alpha-Isopropylmalate. alpha-Isopropylmalate + CoA <=> Acetyl-CoA + 3-Methyl-2-oxobutanoic acid + H2O (R01213, EC 2.3.3.13). Catalysed by 2-isopropylmalate synthase: leuA (NF551_08910).
Step 2: alpha-Isopropylmalate => (2R,3S)-3-Isopropylmalate. alpha-Isopropylmalate <=> 2-Isopropylmaleate + H2O (R03968, EC 4.2.1.33). Catalysed by 3-isopropylmalate/(R)-2-methylmalate dehydratase large subunit: leuC (NF551_10520); 3-isopropylmalate/(R)-2-methylmalate dehydratase small subunit: leuD (NF551_10515). Then: (2R,3S)-3-Isopropylmalate <=> 2-Isopropylmaleate + H2O (R04001, EC 4.2.1.33). Catalysed by 3-isopropylmalate/(R)-2-methylmalate dehydratase large subunit: leuC; 3-isopropylmalate/(R)-2-methylmalate dehydratase small subunit: leuD.
Step 3: (2R,3S)-3-Isopropylmalate <=> 4-Methyl-2-oxopentanoate. (2R,3S)-3-Isopropylmalate + NAD+ <=> (2S)-2-Isopropyl-3-oxosuccinate + NADH + H+ (R04426, EC 1.1.1.85). Catalysed by 3-isopropylmalate dehydrogenase: NF551_10610. Then: 4-Methyl-2-oxopentanoate + CO2 <=> (2S)-2-Isopropyl-3-oxosuccinate (R01652). Non-enzymatic.

[Reaction sequence 28]
Step 1: D-Glucose 1-phosphate <=> dTDP-glucose. dTTP + D-Glucose 1-phosphate <=> Diphosphate + dTDP-glucose (R02328, EC 2.7.7.24). Catalysed by glucose-1-phosphate thymidylyltransferase: rfbA (NF551_11645).
Step 2: dTDP-glucose <=> dTDP-4-oxo-6-deoxy-D-glucose. dTDP-glucose <=> dTDP-4-oxo-6-deoxy-D-glucose + H2O (R06513, EC 4.2.1.46). Catalysed by dTDP-glucose 4,6-dehydratase: rfbB (NF551_11600).
Step 3: dTDP-4-oxo-6-deoxy-D-glucose <=> dTDP-4-dehydro-beta-L-rhamnose (R06514, EC 5.1.3.13). Catalysed by dTDP-4-dehydrorhamnose 3,5-epimerase/reductase: NF551_11595.
Step 4: dTDP-4-dehydro-beta-L-rhamnose <=> dTDP-L-rhamnose. dTDP-L-rhamnose + NADP+ <=> dTDP-4-dehydro-beta-L-rhamnose + NADPH + H+ (R02777, EC 1.1.1.133). Catalysed by dTDP-4-dehydrorhamnose 3,5-epimerase/reductase: NF551_11595.

[Reaction sequence 29]
Step 1: Octanoyl-[acp] <=> [Lipoyl-carrier protein E2]-N6-octanoyl-L-lysine. Octanoyl-[acp] + Lipoyl-carrier protein E2 <=> [Lipoyl-carrier protein E2]-N6-octanoyl-L-lysine + Acyl-carrier protein (R12427, EC 2.3.1.181). Catalysed by lipoyl(octanoyl) transferase: lipB (NF551_06905).
Step 2: [Lipoyl-carrier protein E2]-N6-octanoyl-L-lysine <=> Enzyme N6-(dihydrolipoyl)lysine. [Lipoyl-carrier protein E2]-N6-octanoyl-L-lysine + [Fe-S] cluster scaffold protein carrying a [4Fe-4S]2+ cluster + 2 S-Adenosyl-L-methionine + 2 Reduced [2Fe-2S] ferredoxin + 8 H+ <=> Enzyme N6-(dihydrolipoyl)lysine + [Fe-S] cluster scaffold protein + 2 Hydrogen sulfide + 4 Fe2+ + 2 L-Methionine + 2 5'-Deoxyadenosine + 2 Oxidized [2Fe-2S] ferredoxin (R12423, EC 2.8.1.8). Catalysed by lipoyl synthase: lipA (NF551_06900).
Step 3: From the substrate of step 1: Octanoyl-[acp] <=> [Glycine cleavage system H]-N6-octanoyl-L-lysine. Octanoyl-[acp] + Glycine cleavage system H <=> [Glycine cleavage system H]-N6-octanoyl-L-lysine + Acyl-carrier protein (R12428, EC 2.3.1.181). Catalysed by lipoyl(octanoyl) transferase: lipB.
Step 4: [Glycine cleavage system H]-N6-octanoyl-L-lysine <=> Dihydrolipoylprotein. [Glycine cleavage system H]-N6-octanoyl-L-lysine + [Fe-S] cluster scaffold protein carrying a [4Fe-4S]2+ cluster + 2 S-Adenosyl-L-methionine + 2 Reduced [2Fe-2S] ferredoxin + 8 H+ <=> Dihydrolipoylprotein + [Fe-S] cluster scaffold protein + 2 Hydrogen sulfide + 4 Fe2+ + 2 L-Methionine + 2 5'-Deoxyadenosine + 2 Oxidized [2Fe-2S] ferredoxin (R12424, EC 2.8.1.8). Catalysed by lipoyl synthase: lipA.

[Reaction sequence 30]
Step 1: 3-Phospho-D-glycerate <=> 3-Phosphonooxypyruvate. 3-Phospho-D-glycerate + NAD+ <=> 3-Phosphonooxypyruvate + NADH + H+ (R01513, EC 1.1.1.95). Catalysed by D-3-phosphoglycerate dehydrogenase / 2-oxoglutarate reductase: serA (NF551_10660).
Step 2: 3-Phosphonooxypyruvate <=> O-Phospho-L-serine. O-Phospho-L-serine + 2-Oxoglutarate <=> 3-Phosphonooxypyruvate + L-Glutamate (R04173, EC 2.6.1.52). Catalysed by phosphoserine aminotransferase: serC (NF551_02860).
Step 3: O-Phospho-L-serine <=> L-Serine. O-Phospho-L-serine + H2O <=> L-Serine + Orthophosphate (R00582, EC 3.1.3.3). Catalysed by phosphoserine phosphatase: serB (NF551_08455).

[Reaction sequence 31]
Step 1: Dimethylallyl diphosphate + Isopentenyl diphosphate <=> Geranyl diphosphate. Dimethylallyl diphosphate + Isopentenyl diphosphate <=> Diphosphate + Geranyl diphosphate (R01658, EC 2.5.1.1). Catalysed by geranylgeranyl diphosphate synthase, type I: NF551_06705; geranylgeranyl diphosphate synthase, type II: NF551_13245, NF551_15545.
Step 2: Geranyl diphosphate + Isopentenyl diphosphate <=> trans,trans-Farnesyl diphosphate. Geranyl diphosphate + Isopentenyl diphosphate <=> Diphosphate + trans,trans-Farnesyl diphosphate (R02003, EC 2.5.1.10). Catalysed by geranylgeranyl diphosphate synthase, type I: NF551_06705; geranylgeranyl diphosphate synthase, type II: NF551_13245, NF551_15545.
Step 3: trans,trans-Farnesyl diphosphate + Isopentenyl diphosphate <=> Geranylgeranyl diphosphate. trans,trans-Farnesyl diphosphate + Isopentenyl diphosphate <=> Diphosphate + Geranylgeranyl diphosphate (R02061, EC 2.5.1.29). Catalysed by geranylgeranyl diphosphate synthase, type I: NF551_06705; geranylgeranyl diphosphate synthase, type II: NF551_13245, NF551_15545.

[Reaction sequence 32]
Step 1: L-Glutamate <=> L-Glutamyl 5-phosphate. ATP + L-Glutamate <=> ADP + L-Glutamyl 5-phosphate (R00239, EC 2.7.2.11). Catalysed by glutamate 5-kinase: proB (NF551_09835).
Step 2: L-Glutamyl 5-phosphate <=> L-Glutamate 5-semialdehyde. L-Glutamate 5-semialdehyde + Orthophosphate + NADP+ <=> L-Glutamyl 5-phosphate + NADPH + H+ (R03313, EC 1.2.1.41). Catalysed by glutamate-5-semialdehyde dehydrogenase: NF551_09830.
Step 3: L-Glutamate 5-semialdehyde <=> (S)-1-Pyrroline-5-carboxylate. L-Glutamate 5-semialdehyde <=> (S)-1-Pyrroline-5-carboxylate + H2O (R03314). Non-enzymatic.
Step 4: (S)-1-Pyrroline-5-carboxylate <=> L-Proline. L-Proline + NADP+ <=> (S)-1-Pyrroline-5-carboxylate + NADPH + H+ (R01251, EC 1.5.1.2). Catalysed by pyrroline-5-carboxylate reductase: proC (NF551_13810).

[Reaction sequence 33]
Step 1: Carbamoyl phosphate + L-Ornithine <=> L-Citrulline. Carbamoyl phosphate + L-Ornithine <=> Orthophosphate + L-Citrulline (R01398, EC 2.1.3.3). Catalysed by ornithine carbamoyltransferase: argF (NF551_06270).
Step 2: L-Citrulline + L-Aspartate <=> N-(L-Arginino)succinate. ATP + L-Citrulline + L-Aspartate <=> AMP + Diphosphate + N-(L-Arginino)succinate (R01954, EC 6.3.4.5). Catalysed by argininosuccinate synthase: NF551_06280.
Step 3: N-(L-Arginino)succinate <=> L-Arginine + Fumarate. N-(L-Arginino)succinate <=> Fumarate + L-Arginine (R01086, EC 4.3.2.1). Catalysed by argininosuccinate lyase: NF551_03830, argH (NF551_06285).

[Reaction sequence 34]
Step 1: D-Fructose 6-phosphate <=> D-Mannose 6-phosphate. D-Mannose 6-phosphate <=> D-Fructose 6-phosphate (R00772, EC 5.3.1.8). Catalysed by mannose-6-phosphate isomerase: manA (NF551_04730), NF551_07230.
Step 2: D-Mannose 6-phosphate <=> D-Mannose 1-phosphate (R01818, EC 5.4.2.8). Catalysed by phosphomannomutase: NF551_01925, NF551_05215.
Step 3: D-Mannose 1-phosphate <=> GDP-mannose. GTP + D-Mannose 1-phosphate <=> Diphosphate + GDP-mannose (R00885, EC 2.7.7.13). Catalysed by mannose-1-phosphate guanylyltransferase: NF551_04490.

[Reaction sequence 35]
Step 1: L-Serine <=> O-Acetyl-L-serine. L-Serine + Acetyl-CoA <=> O-Acetyl-L-serine + CoA (R00586, EC 2.3.1.30). Catalysed by serine O-acetyltransferase: cysE (NF551_10125).
Step 2: O-Acetyl-L-serine + Hydrogen sulfide <=> L-Cysteine. O-Acetyl-L-serine + Hydrogen sulfide <=> L-Cysteine + Acetate (R00897, EC 2.5.1.47). Catalysed by cysteine synthase: cysK (NF551_10120).

[Reaction sequence 36]
Step 1: Acetyl-CoA <=> Acetyl phosphate. Acetyl-CoA + Orthophosphate <=> CoA + Acetyl phosphate (R00230, EC 2.3.1.8). Catalysed by phosphate acetyltransferase: pta (NF551_00710).
Step 2: Acetyl phosphate <=> Acetate. ATP + Acetate <=> ADP + Acetyl phosphate (R00315, EC 2.7.2.1). Catalysed by acetate kinase: NF551_00705.

[Reaction sequence 37]
Step 1: L-Proline <=> (S)-1-Pyrroline-5-carboxylate. L-Proline + Quinone <=> (S)-1-Pyrroline-5-carboxylate + Hydroquinone (R01253, EC 1.5.5.2). Catalysed by RHH-type transcriptional regulator, proline utilization regulon repressor / proline dehydrogenase / delta 1-pyrroline-5-carboxylate dehydrogenase: NF551_14710.
Step 2: (S)-1-Pyrroline-5-carboxylate <=> L-Glutamate 5-semialdehyde. L-Glutamate 5-semialdehyde <=> (S)-1-Pyrroline-5-carboxylate + H2O (R03314). Non-enzymatic.
Step 3: L-Glutamate 5-semialdehyde <=> L-Glutamate. L-Glutamate 5-semialdehyde + NADP+ + H2O <=> L-Glutamate + NADPH + H+ (R13148, EC 1.2.1.88). Catalysed by RHH-type transcriptional regulator, proline utilization regulon repressor / proline dehydrogenase / delta 1-pyrroline-5-carboxylate dehydrogenase: NF551_14710.

[Reaction sequence 38]
Step 1: UDP-N-acetyl-alpha-D-glucosamine <=> UDP-N-acetyl-D-mannosamine (R00420, EC 5.1.3.14). Catalysed by UDP-N-acetylglucosamine 2-epimerase (non-hydrolysing): wecB (NF551_10435).
Step 2: UDP-N-acetyl-D-mannosamine <=> UDP-N-acetyl-D-mannosaminouronate. UDP-N-acetyl-D-mannosamine + 2 NAD+ + H2O <=> UDP-N-acetyl-D-mannosaminouronate + 2 NADH + 2 H+ (R03317, EC 1.1.1.336). Catalysed by UDP-N-acetyl-D-mannosaminuronic acid dehydrogenase: wecC (NF551_10450).

[Reaction sequence 39 (genes listed for only part of it)]
Step 1: Palmitoyl-CoA <=> trans-Hexadec-2-enoyl-CoA. Palmitoyl-CoA + FAD <=> trans-Hexadec-2-enoyl-CoA + FADH2 (R01279, EC 1.3.3.6). Catalysed by acyl-CoA oxidase: NF551_08530.
Step 2: trans-Hexadec-2-enoyl-CoA <=> (S)-3-Hydroxyhexadecanoyl-CoA. Reaction R04738. No gene is listed for this step.
Step 3: (S)-3-Hydroxyhexadecanoyl-CoA <=> 3-Oxopalmitoyl-CoA. Reaction R04737. No gene is listed for this step.
Step 4: 3-Oxopalmitoyl-CoA <=> Tetradecanoyl-CoA + Acetyl-CoA. Tetradecanoyl-CoA + Acetyl-CoA <=> CoA + 3-Oxopalmitoyl-CoA (R03991, EC 2.3.1.16). Catalysed by acetyl-CoA acyltransferase: NF551_07365, NF551_07305.
Step 5: Tetradecanoyl-CoA <=> trans-Tetradec-2-enoyl-CoA. Tetradecanoyl-CoA + FAD <=> trans-Tetradec-2-enoyl-CoA + FADH2 (R03990, EC 1.3.3.6). Catalysed by acyl-CoA oxidase: NF551_08530.
Step 6: trans-Tetradec-2-enoyl-CoA <=> (S)-3-Hydroxytetradecanoyl-CoA. Reaction R04740. No gene is listed for this step.
Step 7: (S)-3-Hydroxytetradecanoyl-CoA <=> 3-Oxotetradecanoyl-CoA. Reaction R04739. No gene is listed for this step.
Step 8: 3-Oxotetradecanoyl-CoA <=> Lauroyl-CoA + Acetyl-CoA. Lauroyl-CoA + Acetyl-CoA <=> CoA + 3-Oxotetradecanoyl-CoA (R03858, EC 2.3.1.16). Catalysed by acetyl-CoA acyltransferase: NF551_07365, NF551_07305.
Step 9: Lauroyl-CoA <=> 2-trans-Dodecenoyl-CoA. Lauroyl-CoA + FAD <=> 2-trans-Dodecenoyl-CoA + FADH2 (R03857, EC 1.3.3.6). Catalysed by acyl-CoA oxidase: NF551_08530.
Step 10: 2-trans-Dodecenoyl-CoA <=> (S)-3-Hydroxydodecanoyl-CoA. Reaction R04170. No gene is listed for this step.
Step 11: (S)-3-Hydroxydodecanoyl-CoA <=> 3-Oxododecanoyl-CoA. Reaction R04741. No gene is listed for this step.
Step 12: 3-Oxododecanoyl-CoA <=> Decanoyl-CoA + Acetyl-CoA. Decanoyl-CoA + Acetyl-CoA <=> CoA + 3-Oxododecanoyl-CoA (R04742, EC 2.3.1.16). Catalysed by acetyl-CoA acyltransferase: NF551_07365, NF551_07305.
Step 13: Decanoyl-CoA <=> trans-Dec-2-enoyl-CoA. Decanoyl-CoA + FAD <=> trans-Dec-2-enoyl-CoA + FADH2 (R04754, EC 1.3.3.6). Catalysed by acyl-CoA oxidase: NF551_08530.
Step 14: trans-Dec-2-enoyl-CoA <=> (S)-Hydroxydecanoyl-CoA. Reaction R04744. No gene is listed for this step.
Step 15: (S)-Hydroxydecanoyl-CoA <=> 3-Oxodecanoyl-CoA. Reaction R04743. No gene is listed for this step.
Step 16: 3-Oxodecanoyl-CoA <=> Octanoyl-CoA + Acetyl-CoA. Octanoyl-CoA + Acetyl-CoA <=> CoA + 3-Oxodecanoyl-CoA (R03778, EC 2.3.1.16). Catalysed by acetyl-CoA acyltransferase: NF551_07365, NF551_07305.
Step 17: Octanoyl-CoA <=> trans-Oct-2-enoyl-CoA. Octanoyl-CoA + FAD <=> trans-Oct-2-enoyl-CoA + FADH2 (R03777, EC 1.3.3.6). Catalysed by acyl-CoA oxidase: NF551_08530.
Step 18: trans-Oct-2-enoyl-CoA <=> (S)-3-Hydroxyoctanoyl-CoA. Reaction R04746. No gene is listed for this step.
Step 19: (S)-3-Hydroxyoctanoyl-CoA <=> 3-Oxooctanoyl-CoA. Reaction R04745. No gene is listed for this step.
Step 20: 3-Oxooctanoyl-CoA <=> Hexanoyl-CoA + Acetyl-CoA. Hexanoyl-CoA + Acetyl-CoA <=> CoA + 3-Oxooctanoyl-CoA (R04747, EC 2.3.1.16). Catalysed by acetyl-CoA acyltransferase: NF551_07365, NF551_07305.
Step 21: Hexanoyl-CoA <=> trans-Hex-2-enoyl-CoA. Hexanoyl-CoA + FAD <=> trans-Hex-2-enoyl-CoA + FADH2 (R04751, EC 1.3.3.6). Catalysed by acyl-CoA oxidase: NF551_08530.
Step 22: trans-Hex-2-enoyl-CoA <=> (S)-Hydroxyhexanoyl-CoA. Reaction R04749. No gene is listed for this step.
Step 23: (S)-Hydroxyhexanoyl-CoA <=> 3-Oxohexanoyl-CoA. Reaction R04748. No gene is listed for this step.
Step 24: 3-Oxohexanoyl-CoA <=> Butanoyl-CoA + Acetyl-CoA. Acetyl-CoA + Butanoyl-CoA <=> CoA + 3-Oxohexanoyl-CoA (R01177, EC 2.3.1.16, 2.3.1.9). Catalysed by acetyl-CoA C-acetyltransferase: NF551_07365, NF551_08540, NF551_10720, NF551_12890; acetyl-CoA acyltransferase: NF551_07365, NF551_07305.
Step 25: Butanoyl-CoA <=> Crotonoyl-CoA. Butanoyl-CoA + FAD <=> FADH2 + Crotonoyl-CoA (R01175, EC 1.3.3.6). Catalysed by acyl-CoA oxidase: NF551_08530.
Step 26: Crotonoyl-CoA <=> (S)-3-Hydroxybutanoyl-CoA. Reaction R03026. No gene is listed for this step.
Step 27: (S)-3-Hydroxybutanoyl-CoA <=> Acetoacetyl-CoA. Reaction R01975. No gene is listed for this step.
Step 28: Acetoacetyl-CoA <=> Acetyl-CoA. 2 Acetyl-CoA <=> CoA + Acetoacetyl-CoA (R00238, EC 2.3.1.16, 2.3.1.9). Catalysed by acetyl-CoA C-acetyltransferase: NF551_07365, NF551_08540, NF551_10720, NF551_12890; acetyl-CoA acyltransferase: NF551_07365, NF551_07305.

[Reaction sequence 40 (genes listed for only part of it)]
Step 1: GTP <=> Formamidopyrimidine nucleoside triphosphate. GTP + H2O <=> Formamidopyrimidine nucleoside triphosphate (R00428, EC 3.5.4.16). Catalysed by GTP cyclohydrolase IA: folE (NF551_00460).
Step 2: Formamidopyrimidine nucleoside triphosphate <=> 2,5-Diaminopyrimidine nucleoside triphosphate. Formamidopyrimidine nucleoside triphosphate + H2O <=> 2,5-Diaminopyrimidine nucleoside triphosphate + Formate (R05046, EC 3.5.4.16). Catalysed by GTP cyclohydrolase IA: folE.
Step 3: 2,5-Diaminopyrimidine nucleoside triphosphate <=> 2,5-Diamino-6-(5'-triphosphoryl-3',4'-trihydroxy-2'-oxopentyl)-amino-4-oxopyrimidine (R05048, EC 3.5.4.16). Catalysed by GTP cyclohydrolase IA: folE.
Step 4: 2,5-Diamino-6-(5'-triphosphoryl-3',4'-trihydroxy-2'-oxopentyl)-amino-4-oxopyrimidine <=> 7,8-Dihydroneopterin 3'-triphosphate. 7,8-Dihydroneopterin 3'-triphosphate + H2O <=> 2,5-Diamino-6-(5'-triphosphoryl-3',4'-trihydroxy-2'-oxopentyl)-amino-4-oxopyrimidine (R04639, EC 3.5.4.16). Catalysed by GTP cyclohydrolase IA: folE.
Step 5: 7,8-Dihydroneopterin 3'-triphosphate <=> Dihydroneopterin phosphate. Reaction R04638. No gene is listed for this step.
Step 6: Dihydroneopterin phosphate <=> 7,8-Dihydroneopterin. Reaction R04621. No gene is listed for this step.
Step 7: 7,8-Dihydroneopterin <=> 6-(Hydroxymethyl)-7,8-dihydropterin. 7,8-Dihydroneopterin <=> Glycolaldehyde + 6-(Hydroxymethyl)-7,8-dihydropterin (R03504, EC 4.1.2.25). Catalysed by 7,8-dihydroneopterin aldolase/epimerase/oxygenase: folB (NF551_00470).
Step 8: 6-(Hydroxymethyl)-7,8-dihydropterin <=> 6-Hydroxymethyl-7,8-dihydropterin diphosphate. ATP + 6-(Hydroxymethyl)-7,8-dihydropterin <=> AMP + 6-Hydroxymethyl-7,8-dihydropterin diphosphate (R03503, EC 2.7.6.3). Catalysed by 2-amino-4-hydroxy-6-hydroxymethyldihydropteridine diphosphokinase: folK (NF551_00475).
Step 9: From the product of step 7: 6-(Hydroxymethyl)-7,8-dihydropterin <=> Dihydropteroate. 6-(Hydroxymethyl)-7,8-dihydropterin + 4-Aminobenzoate <=> Dihydropteroate + H2O (R03066, EC 2.5.1.15). Catalysed by dihydropteroate synthase: folP (NF551_00465), folP (NF551_08075).
Step 10: From the product of step 8: 6-Hydroxymethyl-7,8-dihydropterin diphosphate <=> Dihydropteroate. 6-Hydroxymethyl-7,8-dihydropterin diphosphate + 4-Aminobenzoate <=> Diphosphate + Dihydropteroate (R03067, EC 2.5.1.15). Catalysed by dihydropteroate synthase: folP.
Step 11: Dihydropteroate <=> Dihydrofolate. ATP + Dihydropteroate + L-Glutamate <=> ADP + Orthophosphate + Dihydrofolate (R02237, EC 6.3.2.12, 6.3.2.17). Catalysed by dihydrofolate synthase / folylpolyglutamate synthase: NF551_09880.
Step 12: Dihydrofolate <=> Tetrahydrofolate. Tetrahydrofolate + NAD+ <=> Dihydrofolate + NADH + H+ (R00936, EC 1.5.1.3). Catalysed by dihydrofolate reductase: NF551_13040, NF551_17680. Alternatively: Tetrahydrofolate + NADP+ <=> Dihydrofolate + NADPH + H+ (R00939, EC 1.5.1.3). Catalysed by dihydrofolate reductase: NF551_13040, NF551_17680.

[Reaction sequence 41 (genes listed for only part of it)]
Step 1: GTP <=> 2,5-Diamino-6-(5-phospho-D-ribosylamino)pyrimidin-4(3H)-one. GTP + 4 H2O <=> Formate + 2,5-Diamino-6-(5-phospho-D-ribosylamino)pyrimidin-4(3H)-one + 2 Orthophosphate (R00425, EC 3.5.4.25). Catalysed by GTP cyclohydrolase II: ribA (NF551_07570).
Step 2: 2,5-Diamino-6-(5-phospho-D-ribosylamino)pyrimidin-4(3H)-one <=> 5-Amino-6-(5'-phosphoribosylamino)uracil. 2,5-Diamino-6-(5-phospho-D-ribosylamino)pyrimidin-4(3H)-one + H2O <=> 5-Amino-6-(5'-phosphoribosylamino)uracil + Ammonia (R03459, EC 3.5.4.26). Catalysed by diaminohydroxyphosphoribosylaminopyrimidine deaminase / 5-amino-6-(5-phosphoribosylamino)uracil reductase: ribD (NF551_07555).
Step 3: 5-Amino-6-(5'-phosphoribosylamino)uracil <=> 5-Amino-6-(5'-phospho-D-ribitylamino)uracil. 5-Amino-6-(5'-phospho-D-ribitylamino)uracil + NADP+ <=> 5-Amino-6-(5'-phosphoribosylamino)uracil + NADPH + H+ (R03458, EC 1.1.1.193). Catalysed by diaminohydroxyphosphoribosylaminopyrimidine deaminase / 5-amino-6-(5-phosphoribosylamino)uracil reductase: ribD.
Step 4: 5-Amino-6-(5'-phospho-D-ribitylamino)uracil <=> 5-Amino-6-(1-D-ribitylamino)uracil. Reaction R07280. No gene is listed for this step.
Step 5: New starting compound: D-Ribulose 5-phosphate <=> L-3,4-Dihydroxybutan-2-one 4-phosphate. D-Ribulose 5-phosphate <=> L-3,4-Dihydroxybutan-2-one 4-phosphate + Formate (R07281, EC 4.1.99.12). Catalysed by 3,4-dihydroxy 2-butanone 4-phosphate synthase: ribB (NF551_07565).
Step 6: 5-Amino-6-(1-D-ribitylamino)uracil + L-3,4-Dihydroxybutan-2-one 4-phosphate <=> 6,7-Dimethyl-8-(D-ribityl)lumazine. 5-Amino-6-(1-D-ribitylamino)uracil + L-3,4-Dihydroxybutan-2-one 4-phosphate <=> 6,7-Dimethyl-8-(D-ribityl)lumazine + 2 H2O + Orthophosphate (R04457, EC 2.5.1.78). Catalysed by 6,7-dimethyl-8-ribityllumazine synthase: ribH (NF551_07575).
Step 7: 6,7-Dimethyl-8-(D-ribityl)lumazine <=> Riboflavin. 2 6,7-Dimethyl-8-(D-ribityl)lumazine <=> Riboflavin + 5-Amino-6-(1-D-ribitylamino)uracil (R00066, EC 2.5.1.9). Catalysed by riboflavin synthase: NF551_07560.
Step 8: Riboflavin <=> FMN. ATP + Riboflavin <=> ADP + FMN (R00549, EC 2.7.1.26). Catalysed by riboflavin kinase / FMN adenylyltransferase: NF551_05945.
Step 9: FMN <=> FAD. ATP + FMN <=> Diphosphate + FAD (R00161, EC 2.7.7.2). Catalysed by riboflavin kinase / FMN adenylyltransferase: NF551_05945.

[Reaction sequence 42 (genes listed for only part of it)]
Step 1: L-Aspartate <=> 4-Phospho-L-aspartate. Reaction R00480 (NF551_01105), as in step 1 of reaction sequence 7.
Step 2: 4-Phospho-L-aspartate <=> L-Aspartate 4-semialdehyde. Reaction R02291 (asd), as in step 2 of reaction sequence 7.
Step 3: L-Aspartate 4-semialdehyde <=> L-Homoserine. Reaction R01773 (NF551_11200), as in step 3 of reaction sequence 14. Alternatively: Reaction R01775 (NF551_11200), as in step 3 of reaction sequence 14.
Step 4: L-Homoserine <=> O-Succinyl-L-homoserine. Succinyl-CoA + L-Homoserine <=> CoA + O-Succinyl-L-homoserine (R01777, EC 2.3.1.46). Catalysed by homoserine O-acetyltransferase/O-succinyltransferase: NF551_05560.
Step 5: O-Succinyl-L-homoserine <=> L-Cystathionine. O-Succinyl-L-homoserine + L-Cysteine <=> L-Cystathionine + Succinate (R03260, EC 2.5.1.48). Catalysed by cystathionine gamma-synthase: NF551_02375, NF551_13125.
Step 6: From the product of step 3: L-Homoserine <=> O-Phospho-L-homoserine. Reaction R01771 (thrB), as in step 4 of reaction sequence 14.
Step 7: O-Phospho-L-homoserine <=> L-Cystathionine. Reaction R13363. No gene is listed for this step.
Step 8: L-Cystathionine <=> L-Homocysteine. L-Cystathionine + H2O <=> L-Homocysteine + Ammonia + Pyruvate (R01286, EC 4.4.1.13). Catalysed by cysteine-S-conjugate beta-lyase: NF551_12490.
Step 9: L-Homocysteine <=> L-Methionine. Reaction R00946 or R04405. No gene is listed for this step.

[Reaction sequence 43 (genes listed for only part of it)]
Step 1: L-Glutamate <=> L-Glutamyl-tRNA(Glu). tRNA(Glu) + L-Glutamate + ATP <=> L-Glutamyl-tRNA(Glu) + Diphosphate + AMP (R05578, EC 6.1.1.17). Catalysed by glutamyl-tRNA synthetase: gluQRS (NF551_03295), gltX (NF551_10565).
Step 2: L-Glutamyl-tRNA(Glu) <=> (S)-4-Amino-5-oxopentanoate. L-Glutamyl-tRNA(Glu) + NADPH + H+ <=> (S)-4-Amino-5-oxopentanoate + tRNA(Glu) + NADP+ (R04109, EC 1.2.1.70). Catalysed by glutamyl-tRNA reductase: NF551_12010.
Step 3: (S)-4-Amino-5-oxopentanoate <=> 5-Aminolevulinate. 5-Aminolevulinate <=> (S)-4-Amino-5-oxopentanoate (R02272, EC 5.4.3.8). Catalysed by glutamate-1-semialdehyde 2,1-aminomutase: hemL (NF551_11970).
Step 4: 5-Aminolevulinate <=> Porphobilinogen. 2 5-Aminolevulinate <=> Porphobilinogen + 2 H2O (R00036, EC 4.2.1.24). Catalysed by porphobilinogen synthase: hemB (NF551_11975).
Step 5: Porphobilinogen <=> Hydroxymethylbilane. 4 Porphobilinogen + H2O <=> Hydroxymethylbilane + 4 Ammonia (R00084, EC 2.5.1.61). Catalysed by hydroxymethylbilane synthase: hemC (NF551_11985).
Step 6: Hydroxymethylbilane <=> Uroporphyrinogen III. Reaction R03165. No gene is listed for this step.
Step 7: Uroporphyrinogen III <=> Coproporphyrinogen III. Uroporphyrinogen III <=> Coproporphyrinogen III + 4 CO2 (R03197, EC 4.1.1.37). Catalysed by uroporphyrinogen decarboxylase: hemE (NF551_12005).
Step 8: Coproporphyrinogen III <=> Protoporphyrinogen IX. Reaction R03220 or R06895. No gene is listed for this step.
Step 9: Protoporphyrinogen IX <=> Protoporphyrin. Protoporphyrinogen IX + 3 Oxygen <=> Protoporphyrin + 3 Hydrogen peroxide (R03222, EC 1.3.3.4). Catalysed by protoporphyrinogen/coproporphyrinogen III oxidase: hemG (NF551_12000).
Step 10: Protoporphyrin <=> Heme. Protoporphyrin + Fe2+ <=> Heme + 2 H+ (R00310, EC 4.98.1.1). Catalysed by protoporphyrin/coproporphyrin ferrochelatase: NF551_11990.

[Reaction sequence 44 (genes listed for only part of it)]
Step 1: L-Glutamyl-tRNA(Glu) <=> (S)-4-Amino-5-oxopentanoate. Reaction R04109 (NF551_12010), as in step 2 of reaction sequence 43.
Step 2: (S)-4-Amino-5-oxopentanoate <=> 5-Aminolevulinate. Reaction R02272 (hemL), as in step 3 of reaction sequence 43.
Step 3: 5-Aminolevulinate <=> Porphobilinogen. Reaction R00036 (hemB), as in step 4 of reaction sequence 43.
Step 4: Porphobilinogen <=> Hydroxymethylbilane. Reaction R00084 (hemC), as in step 5 of reaction sequence 43.
Step 5: Hydroxymethylbilane <=> Uroporphyrinogen III. Reaction R03165. No gene is listed for this step.
Step 6: Uroporphyrinogen III <=> Coproporphyrinogen III. Reaction R03197 (hemE), as in step 7 of reaction sequence 43.

The pathway described above: Metabolic pathways - Arthrobacter caoxuetaonis
KEGG pathway acao01100
